A KEGG organism pathway
Organism: Escherichia coli O104:H4 2009EL-2050 (EAEC) (Prokaryotes > Bacteria > Enterobacteria > Escherichia)
The steps and any description are KEGG's general ones. This genome's genes are matched to them by orthology.

## Reaction sequence 1
(1) Acetyl-[acyl-carrier protein] + Malonyl-[acyl-carrier protein] => Acetoacetyl-[acp]. Acetyl-[acyl-carrier protein] + Malonyl-[acyl-carrier protein] <=> Acetoacetyl-[acp] + CO2 + Acyl-carrier protein (R04355, EC 2.3.1.179, 2.3.1.41). Catalysed by 3-oxoacyl-[acyl-carrier-protein] synthase I: O3M_07830; 3-oxoacyl-[acyl-carrier-protein] synthase II: O3M_15060.
(2) Acetoacetyl-[acp] <=> (3R)-3-Hydroxybutanoyl-[acyl-carrier protein]. (3R)-3-Hydroxybutanoyl-[acyl-carrier protein] + NADP+ <=> Acetoacetyl-[acp] + NADPH + H+ (R04533, EC 1.1.1.100). Catalysed by 3-oxoacyl-[acyl-carrier protein] reductase: fabG (O3M_15070).
(3) (3R)-3-Hydroxybutanoyl-[acyl-carrier protein] <=> But-2-enoyl-[acyl-carrier protein]. (3R)-3-Hydroxybutanoyl-[acyl-carrier protein] <=> But-2-enoyl-[acyl-carrier protein] + H2O (R04428, EC 4.2.1.59). Catalysed by 3-hydroxyacyl-[acyl-carrier protein] dehydratase / trans-2-decenoyl-[acyl-carrier protein] isomerase: O3M_16545; 3-hydroxyacyl-[acyl-carrier-protein] dehydratase: fabZ (O3M_20570).
(4) But-2-enoyl-[acyl-carrier protein] <=> Butyryl-[acp]. Butyryl-[acp] + NAD+ <=> But-2-enoyl-[acyl-carrier protein] + NADH + H+ (R04429, EC 1.3.1.9). Catalysed by enoyl-[acyl-carrier protein] reductase I: O3M_13865. Alternatively: Butyryl-[acp] + NADP+ <=> But-2-enoyl-[acyl-carrier protein] + NADPH + H+ (R04430, EC 1.3.1.10). Catalysed by enoyl-[acyl-carrier protein] reductase I: O3M_13865.
(5) Butyryl-[acp] + Malonyl-[acyl-carrier protein] => 3-Oxohexanoyl-[acp]. Butyryl-[acp] + Malonyl-[acyl-carrier protein] <=> 3-Oxohexanoyl-[acp] + CO2 + Acyl-carrier protein (R04952, EC 2.3.1.179, 2.3.1.41). Catalysed by 3-oxoacyl-[acyl-carrier-protein] synthase I: O3M_07830; 3-oxoacyl-[acyl-carrier-protein] synthase II: O3M_15060.
(6) 3-Oxohexanoyl-[acp] <=> (3R)-3-Hydroxyhexanoyl-[acyl-carrier protein]. (3R)-3-Hydroxyhexanoyl-[acyl-carrier protein] + NADP+ <=> 3-Oxohexanoyl-[acp] + NADPH + H+ (R04953, EC 1.1.1.100). Catalysed by 3-oxoacyl-[acyl-carrier protein] reductase: fabG.
(7) (3R)-3-Hydroxyhexanoyl-[acyl-carrier protein] <=> trans-Hex-2-enoyl-[acp]. (3R)-3-Hydroxyhexanoyl-[acyl-carrier protein] <=> trans-Hex-2-enoyl-[acp] + H2O (R04954, EC 4.2.1.59). Catalysed by 3-hydroxyacyl-[acyl-carrier protein] dehydratase / trans-2-decenoyl-[acyl-carrier protein] isomerase: O3M_16545; 3-hydroxyacyl-[acyl-carrier-protein] dehydratase: fabZ.
(8) trans-Hex-2-enoyl-[acp] <=> Hexanoyl-[acp]. Hexanoyl-[acp] + NAD+ <=> trans-Hex-2-enoyl-[acp] + NADH + H+ (R04955, EC 1.3.1.9). Catalysed by enoyl-[acyl-carrier protein] reductase I: O3M_13865. Alternatively: Hexanoyl-[acp] + NADP+ <=> trans-Hex-2-enoyl-[acp] + NADPH + H+ (R04956, EC 1.3.1.10). Catalysed by enoyl-[acyl-carrier protein] reductase I: O3M_13865.
(9) Hexanoyl-[acp] + Malonyl-[acyl-carrier protein] => 3-Oxooctanoyl-[acp]. Hexanoyl-[acp] + Malonyl-[acyl-carrier protein] <=> 3-Oxooctanoyl-[acp] + CO2 + Acyl-carrier protein (R04957, EC 2.3.1.179, 2.3.1.41). Catalysed by 3-oxoacyl-[acyl-carrier-protein] synthase I: O3M_07830; 3-oxoacyl-[acyl-carrier-protein] synthase II: O3M_15060.
(10) 3-Oxooctanoyl-[acp] <=> (3R)-3-Hydroxyoctanoyl-[acyl-carrier protein]. (3R)-3-Hydroxyoctanoyl-[acyl-carrier protein] + NADP+ <=> 3-Oxooctanoyl-[acp] + NADPH + H+ (R04536, EC 1.1.1.100). Catalysed by 3-oxoacyl-[acyl-carrier protein] reductase: fabG.
(11) (3R)-3-Hydroxyoctanoyl-[acyl-carrier protein] <=> trans-Oct-2-enoyl-[acp]. (3R)-3-Hydroxyoctanoyl-[acyl-carrier protein] <=> trans-Oct-2-enoyl-[acp] + H2O (R04537, EC 4.2.1.59). Catalysed by 3-hydroxyacyl-[acyl-carrier protein] dehydratase / trans-2-decenoyl-[acyl-carrier protein] isomerase: O3M_16545; 3-hydroxyacyl-[acyl-carrier-protein] dehydratase: fabZ.
(12) trans-Oct-2-enoyl-[acp] <=> Octanoyl-[acp]. Octanoyl-[acp] + NAD+ <=> trans-Oct-2-enoyl-[acp] + NADH + H+ (R04958, EC 1.3.1.9). Catalysed by enoyl-[acyl-carrier protein] reductase I: O3M_13865. Alternatively: Octanoyl-[acp] + NADP+ <=> trans-Oct-2-enoyl-[acp] + NADPH + H+ (R04959, EC 1.3.1.10). Catalysed by enoyl-[acyl-carrier protein] reductase I: O3M_13865.
(13) Octanoyl-[acp] + Malonyl-[acyl-carrier protein] => 3-Oxodecanoyl-[acp]. Octanoyl-[acp] + Malonyl-[acyl-carrier protein] <=> 3-Oxodecanoyl-[acp] + CO2 + Acyl-carrier protein (R04960, EC 2.3.1.179, 2.3.1.41). Catalysed by 3-oxoacyl-[acyl-carrier-protein] synthase I: O3M_07830; 3-oxoacyl-[acyl-carrier-protein] synthase II: O3M_15060.
(14) 3-Oxodecanoyl-[acp] <=> (3R)-3-Hydroxydecanoyl-[acyl-carrier protein]. (3R)-3-Hydroxydecanoyl-[acyl-carrier protein] + NADP+ <=> 3-Oxodecanoyl-[acp] + NADPH (R04534, EC 1.1.1.100). Catalysed by 3-oxoacyl-[acyl-carrier protein] reductase: fabG.
(15) (3R)-3-Hydroxydecanoyl-[acyl-carrier protein] <=> trans-Dec-2-enoyl-[acp]. (3R)-3-Hydroxydecanoyl-[acyl-carrier protein] <=> trans-Dec-2-enoyl-[acp] + H2O (R04535, EC 4.2.1.59). Catalysed by 3-hydroxyacyl-[acyl-carrier protein] dehydratase / trans-2-decenoyl-[acyl-carrier protein] isomerase: O3M_16545; 3-hydroxyacyl-[acyl-carrier-protein] dehydratase: fabZ.
(16) trans-Dec-2-enoyl-[acp] <=> Decanoyl-[acp]. Decanoyl-[acp] + NAD+ <=> trans-Dec-2-enoyl-[acp] + NADH + H+ (R04961, EC 1.3.1.9). Catalysed by enoyl-[acyl-carrier protein] reductase I: O3M_13865. Alternatively: Decanoyl-[acp] + NADP+ <=> trans-Dec-2-enoyl-[acp] + NADPH + H+ (R04962, EC 1.3.1.10). Catalysed by enoyl-[acyl-carrier protein] reductase I: O3M_13865.
(17) Decanoyl-[acp] + Malonyl-[acyl-carrier protein] => 3-Oxododecanoyl-[acp]. Decanoyl-[acp] + Malonyl-[acyl-carrier protein] <=> 3-Oxododecanoyl-[acp] + CO2 + Acyl-carrier protein (R04963, EC 2.3.1.179, 2.3.1.41). Catalysed by 3-oxoacyl-[acyl-carrier-protein] synthase I: O3M_07830; 3-oxoacyl-[acyl-carrier-protein] synthase II: O3M_15060.
(18) 3-Oxododecanoyl-[acp] <=> (3R)-3-Hydroxydodecanoyl-[acyl-carrier protein]. (3R)-3-Hydroxydodecanoyl-[acyl-carrier protein] + NADP+ <=> 3-Oxododecanoyl-[acp] + NADPH + H+ (R04964, EC 1.1.1.100). Catalysed by 3-oxoacyl-[acyl-carrier protein] reductase: fabG.
(19) (3R)-3-Hydroxydodecanoyl-[acyl-carrier protein] <=> trans-Dodec-2-enoyl-[acp]. (3R)-3-Hydroxydodecanoyl-[acyl-carrier protein] <=> trans-Dodec-2-enoyl-[acp] + H2O (R04965, EC 4.2.1.59). Catalysed by 3-hydroxyacyl-[acyl-carrier protein] dehydratase / trans-2-decenoyl-[acyl-carrier protein] isomerase: O3M_16545; 3-hydroxyacyl-[acyl-carrier-protein] dehydratase: fabZ.
(20) trans-Dodec-2-enoyl-[acp] <=> Dodecanoyl-[acyl-carrier protein]. Dodecanoyl-[acyl-carrier protein] + NAD+ <=> trans-Dodec-2-enoyl-[acp] + NADH + H+ (R04724, EC 1.3.1.9). Catalysed by enoyl-[acyl-carrier protein] reductase I: O3M_13865. Alternatively: Dodecanoyl-[acyl-carrier protein] + NADP+ <=> trans-Dodec-2-enoyl-[acp] + NADPH + H+ (R04725, EC 1.3.1.10). Catalysed by enoyl-[acyl-carrier protein] reductase I: O3M_13865.
(21) Dodecanoyl-[acyl-carrier protein] + Malonyl-[acyl-carrier protein] => 3-Oxotetradecanoyl-[acp]. Dodecanoyl-[acyl-carrier protein] + Malonyl-[acyl-carrier protein] <=> 3-Oxotetradecanoyl-[acp] + CO2 + Acyl-carrier protein (R04726, EC 2.3.1.179, 2.3.1.41). Catalysed by 3-oxoacyl-[acyl-carrier-protein] synthase I: O3M_07830; 3-oxoacyl-[acyl-carrier-protein] synthase II: O3M_15060.
(22) 3-Oxotetradecanoyl-[acp] <=> (3R)-3-Hydroxytetradecanoyl-[acyl-carrier protein]. (3R)-3-Hydroxytetradecanoyl-[acyl-carrier protein] + NADP+ <=> 3-Oxotetradecanoyl-[acp] + NADPH + H+ (R04566, EC 1.1.1.100). Catalysed by 3-oxoacyl-[acyl-carrier protein] reductase: fabG.
(23) (3R)-3-Hydroxytetradecanoyl-[acyl-carrier protein] <=> trans-Tetradec-2-enoyl-[acp]. (3R)-3-Hydroxytetradecanoyl-[acyl-carrier protein] <=> trans-Tetradec-2-enoyl-[acp] + H2O (R04568, EC 4.2.1.59). Catalysed by 3-hydroxyacyl-[acyl-carrier protein] dehydratase / trans-2-decenoyl-[acyl-carrier protein] isomerase: O3M_16545; 3-hydroxyacyl-[acyl-carrier-protein] dehydratase: fabZ.
(24) trans-Tetradec-2-enoyl-[acp] <=> Tetradecanoyl-[acp]. Tetradecanoyl-[acp] + NAD+ <=> trans-Tetradec-2-enoyl-[acp] + NADH + H+ (R04966, EC 1.3.1.9). Catalysed by enoyl-[acyl-carrier protein] reductase I: O3M_13865. Alternatively: Tetradecanoyl-[acp] + NADP+ <=> trans-Tetradec-2-enoyl-[acp] + NADPH + H+ (R04967, EC 1.3.1.10). Catalysed by enoyl-[acyl-carrier protein] reductase I: O3M_13865.
(25) Tetradecanoyl-[acp] + Malonyl-[acyl-carrier protein] => 3-Oxohexadecanoyl-[acp]. Tetradecanoyl-[acp] + Malonyl-[acyl-carrier protein] <=> 3-Oxohexadecanoyl-[acp] + CO2 + Acyl-carrier protein (R04968, EC 2.3.1.179, 2.3.1.41). Catalysed by 3-oxoacyl-[acyl-carrier-protein] synthase I: O3M_07830; 3-oxoacyl-[acyl-carrier-protein] synthase II: O3M_15060.
(26) 3-Oxohexadecanoyl-[acp] <=> (3R)-3-Hydroxypalmitoyl-[acyl-carrier protein]. (3R)-3-Hydroxypalmitoyl-[acyl-carrier protein] + NADP+ <=> 3-Oxohexadecanoyl-[acp] + NADPH + H+ (R04543, EC 1.1.1.100). Catalysed by 3-oxoacyl-[acyl-carrier protein] reductase: fabG.
(27) (3R)-3-Hydroxypalmitoyl-[acyl-carrier protein] <=> trans-Hexadec-2-enoyl-[acp]. (3R)-3-Hydroxypalmitoyl-[acyl-carrier protein] <=> trans-Hexadec-2-enoyl-[acp] + H2O (R04544, EC 4.2.1.59). Catalysed by 3-hydroxyacyl-[acyl-carrier protein] dehydratase / trans-2-decenoyl-[acyl-carrier protein] isomerase: O3M_16545; 3-hydroxyacyl-[acyl-carrier-protein] dehydratase: fabZ.
(28) trans-Hexadec-2-enoyl-[acp] <=> Hexadecanoyl-[acp]. Hexadecanoyl-[acp] + NAD+ <=> trans-Hexadec-2-enoyl-[acp] + NADH + H+ (R04969, EC 1.3.1.9). Catalysed by enoyl-[acyl-carrier protein] reductase I: O3M_13865. Alternatively: Hexadecanoyl-[acp] + NADP+ <=> trans-Hexadec-2-enoyl-[acp] + NADPH + H+ (R04970, EC 1.3.1.10). Catalysed by enoyl-[acyl-carrier protein] reductase I: O3M_13865.

## Reaction sequence 2 (genes listed for only part of it)
(1) Acetyl-CoA <=> Malonyl-CoA. ATP + Acetyl-CoA + HCO3- <=> ADP + Orthophosphate + Malonyl-CoA (R00742, EC 6.4.1.2). Catalysed by acetyl-CoA carboxylase, biotin carboxylase subunit: O3M_02730; acetyl-CoA carboxylase carboxyl transferase subunit alpha: O3M_20545; acetyl-CoA carboxylase carboxyl transferase subunit beta: O3M_07865; acetyl-CoA carboxylase biotin carboxyl carrier protein: O3M_02735.
(2) Malonyl-CoA => Malonyl-[acyl-carrier protein]. Malonyl-CoA + Acyl-carrier protein <=> CoA + Malonyl-[acyl-carrier protein] (R01626, EC 2.3.1.39). Catalysed by [acyl-carrier-protein] S-malonyltransferase: O3M_15075, O3M_15830.
(3) From the substrate of step 1: Acetyl-CoA => Acetyl-[acyl-carrier protein]. Reaction R01624. No gene is listed for this step.
(4) Acetyl-[acyl-carrier protein] + Malonyl-[acyl-carrier protein] => Acetoacetyl-[acp]. Reaction R04355 (O3M_07830, O3M_15060), as in step 1 of reaction sequence 1.
  Alternative to steps 3-4: Acetyl-CoA + Malonyl-[acyl-carrier protein] => Acetoacetyl-[acp]. Acetyl-CoA + Malonyl-[acyl-carrier protein] <=> Acetoacetyl-[acp] + CoA + CO2 (R10707, EC 2.3.1.180). Catalysed by 3-oxoacyl-[acyl-carrier-protein] synthase III: O3M_15080.

## Further reactions
  Hexadecanoic acid => Palmitoyl-CoA. ATP + Hexadecanoic acid + CoA <=> AMP + Palmitoyl-CoA + Diphosphate (R01280, EC 6.2.1.3). Catalysed by long-chain-fatty-acid---CoA ligase: O3M_10895.
  Acyl-[acyl-carrier protein] + Malonyl-[acyl-carrier protein] => 3-Oxoacyl-[acyl-carrier protein]. Acyl-[acyl-carrier protein] + Malonyl-[acyl-carrier protein] <=> 3-Oxoacyl-[acyl-carrier protein] + CO2 + Acyl-carrier protein (R02768, EC 2.3.1.179, 2.3.1.41). Catalysed by 3-oxoacyl-[acyl-carrier-protein] synthase I: O3M_07830; 3-oxoacyl-[acyl-carrier-protein] synthase II: O3M_15060.
  3-Oxoacyl-[acyl-carrier protein] <=> (3R)-3-Hydroxyacyl-[acyl-carrier protein]. (3R)-3-Hydroxyacyl-[acyl-carrier protein] + NADP+ <=> 3-Oxoacyl-[acyl-carrier protein] + NADPH + H+ (R02767, EC 1.1.1.100). Catalysed by 3-oxoacyl-[acyl-carrier protein] reductase: fabG.
  (3R)-3-Hydroxyacyl-[acyl-carrier protein] <=> trans-2,3-Dehydroacyl-[acyl-carrier protein]. (3R)-3-Hydroxyacyl-[acyl-carrier protein] <=> trans-2,3-Dehydroacyl-[acyl-carrier protein] + H2O (R10208, EC 4.2.1.59). Catalysed by 3-hydroxyacyl-[acyl-carrier protein] dehydratase / trans-2-decenoyl-[acyl-carrier protein] isomerase: O3M_16545; 3-hydroxyacyl-[acyl-carrier-protein] dehydratase: fabZ.
  trans-2,3-Dehydroacyl-[acyl-carrier protein] <=> Acyl-[acyl-carrier protein]. Acyl-[acyl-carrier protein] + NAD+ <=> trans-2,3-Dehydroacyl-[acyl-carrier protein] + NADH + H+ (R01403, EC 1.3.1.9). Catalysed by enoyl-[acyl-carrier protein] reductase I: O3M_13865.
  trans-2,3-Dehydroacyl-[acyl-carrier protein] <=> Acyl-[acyl-carrier protein]. Acyl-[acyl-carrier protein] + NADP+ <=> trans-2,3-Dehydroacyl-[acyl-carrier protein] + NADPH + H+ (R01404, EC 1.3.1.10). Catalysed by enoyl-[acyl-carrier protein] reductase I: O3M_13865.
  Hexadecanoyl-[acp] + Malonyl-[acyl-carrier protein] => 3-Oxostearoyl-[acp]. Hexadecanoyl-[acp] + Malonyl-[acyl-carrier protein] <=> 3-Oxostearoyl-[acp] + Acyl-carrier protein + CO2 (R07762, EC 2.3.1.179, 2.3.1.41). Catalysed by 3-oxoacyl-[acyl-carrier-protein] synthase I: O3M_07830; 3-oxoacyl-[acyl-carrier-protein] synthase II: O3M_15060.
  3-Oxostearoyl-[acp] <=> (3R)-3-Hydroxyoctadecanoyl-[acyl-carrier protein]. 3-Oxostearoyl-[acp] + NADPH + H+ <=> (3R)-3-Hydroxyoctadecanoyl-[acyl-carrier protein] + NADP+ (R07763, EC 1.1.1.100). Catalysed by 3-oxoacyl-[acyl-carrier protein] reductase: fabG.
  (3R)-3-Hydroxyoctadecanoyl-[acyl-carrier protein] <=> (2E)-Octadecenoyl-[acp]. (3R)-3-Hydroxyoctadecanoyl-[acyl-carrier protein] <=> (2E)-Octadecenoyl-[acp] + H2O (R07764, EC 2.3.1.-, 4.2.1.-). Catalysed by 3-hydroxyacyl-[acyl-carrier-protein] dehydratase: fabZ.
  (2E)-Octadecenoyl-[acp] <=> Octadecanoyl-[acyl-carrier protein]. (2E)-Octadecenoyl-[acp] + NADH + H+ <=> Octadecanoyl-[acyl-carrier protein] + NAD+ (R07765, EC 1.3.1.9). Catalysed by enoyl-[acyl-carrier protein] reductase I: O3M_13865.
  trans-Dec-2-enoyl-[acp] <=> cis-Dec-3-enoyl-[acp] (R07639, EC 5.3.3.14). Catalysed by 3-hydroxyacyl-[acyl-carrier protein] dehydratase / trans-2-decenoyl-[acyl-carrier protein] isomerase: O3M_16545.
  Long-chain fatty acid => Long-chain acyl-CoA. ATP + Long-chain fatty acid + CoA <=> AMP + Diphosphate + Long-chain acyl-CoA (R00390, EC 6.2.1.3). Catalysed by long-chain-fatty-acid---CoA ligase: O3M_10895.

## Other genes on the map
  O3M_04070: hypothetical protein [K02078]
  O3M_15065: hypothetical protein [K02078]

The pathway described above: Fatty acid biosynthesis - Escherichia coli O104:H4 2009EL-2050 (EAEC)
KEGG pathway esm00061
Class: Metabolism > Lipid metabolism

## Modules complete in this genome
  beta-Oxidation, acyl-CoA synthesis (M00086)
  Fatty acid biosynthesis, initiation (M00082)
  Fatty acid biosynthesis, elongation (M00083)
